Nicotinate and nicotinamide metabolism in Aminobacterium colombiense (strain DSM 12261 / ALA-1)
Subsystem of Path2Models BMID000000140727, a genome-scale metabolic model of Aminobacterium colombiense (strain DSM 12261 / ALA-1). It holds 20 reactions and 19 genes.
The model assigns no subsystems; reactions are grouped by the KEGG pathway of their KEGG reaction, so a group may be only a fragment of its pathway. Arrows are two-way because the pipeline did not curate directions.

reaction | equation | compartment | EC | gene rule | PMID
Maleate cis-trans-isomerase | fumarate(2-) <=> maleate(2-) | intracellular | 5.2.1.1 | AMICO_RS02525 | -
Nicotinamide amidohydrolase | H2O + nicotinamide <=> NH4(+) + nicotinate | intracellular | 3.5.1.19 | pncA or MetaCyc_GHQ0_1299_MONOMER | -
Nicotinate D-ribonucleoside:orthophosphate ribosyltransferase | H(+) + nicotinate + alpha-D-ribose 1-phosphate(2-) <=> beta-D-ribosylnicotinate + phosphate | intracellular | 2.4.2.1 | AMICO_RS05185 | -
Nicotinate D-ribonucleotide phosphohydrolase | nicotinate beta-D-ribonucleotide + H2O <=> beta-D-ribosylnicotinate + phosphate | intracellular | 3.1.3.5 | surE | -
Nicotinate D-ribonucleotide:diphosphate phosphoribosyltransferase | H(+) + nicotinate + 5-phosphoribosyl diphosphate <=> diphosphate(3-) + nicotinate beta-D-ribonucleotide | intracellular | 2.4.2.11 | AMICO_RS01465 | -
Deamino-NAD+ nucleotidohydrolase | H2O + deamido-NAD(2-) <=> 2 H(+) + AMP + nicotinate beta-D-ribonucleotide | intracellular | 3.6.1.22, 3.6.1.9 | nudC | -
ATP:nicotinamide-nucleotide adenylyltransferase | H(+) + nicotinate beta-D-ribonucleotide + ATP <=> diphosphate(3-) + deamido-NAD(2-) | intracellular | 2.7.7.1, 2.7.7.18 | nadD or MetaCyc_GHQ0_878_MONOMER | -
deamido-NAD+:ammonia ligase (AMP-forming) | H(+) + diphosphate(3-) + AMP + NAD(+) <=> NH4(+) + ATP + deamido-NAD(2-) | intracellular | 6.3.1.5, 6.3.5.1 | nadE or MetaCyc_GHQ0_904_MONOMER | -
Deamido-NAD+:L-glutamine amido-ligase (AMP-forming) | H2O + ATP + deamido-NAD(2-) + L-glutamine zwitterion <=> H(+) + diphosphate(3-) + AMP + NAD(+) + L-glutamate | intracellular | 6.3.1.5, 6.3.5.1 | nadE | -
NAD+ phosphohydrolase | H2O + NAD(+) <=> 2 H(+) + AMP + beta-nicotinamide D-ribonucleotide | intracellular | 3.6.1.22, 3.6.1.9, 6.5.1.2 | nudC or MetaCyc_GHQ0_1630_MONOMER | -
ATP:nicotinamide-nucleotide adenylyltransferase | H(+) + ATP + beta-nicotinamide D-ribonucleotide <=> diphosphate(3-) + NAD(+) | intracellular | 2.7.7.1, 2.7.7.18 | nadD | -
ATP:NAD+ 2'-phosphotransferase | H(+) + NADP(+) + ADP <=> ATP + NAD(+) | intracellular | 2.7.1.23 | AMICO_RS04325 or MetaCyc_GHQ0_884_MONOMER or MetaCyc_GHQ0_1814_MONOMER | -
NADPH:NAD+ oxidoreductase | NADPH + NAD(+) <=> NADH(2-) + NADP(+) | intracellular | 1.6.1.1, 1.6.1.2 | AMICO_RS04325 | -
NADP+ 2'-phosphohydrolase | H2O + NADP(+) <=> NAD(+) + phosphate | intracellular | 3.1.3.- | - | -
Nicotinate-nucleotide:pyrophosphate phosphoribosyltransferase (carboxylating) | 2 H(+) + 5-phosphoribosyl diphosphate + quinolinate(2-) <=> diphosphate(3-) + CO(2) + nicotinate beta-D-ribonucleotide | intracellular | 2.4.2.19 | MetaCyc_GHQ0_300_MONOMER | -
Nicotinamide ribonucleotide phosphohydrolase | H2O + beta-nicotinamide D-ribonucleotide <=> beta-nicotinamide D-riboside + phosphate | intracellular | 3.1.3.5 | surE or MetaCyc_GHQ0_1630_MONOMER or MetaCyc_GHQ0_1223_MONOMER | -
N-Ribosylnicotinamide:orthophosphate ribosyltransferase | H(+) + nicotinamide + alpha-D-ribose 1-phosphate(2-) <=> beta-nicotinamide D-riboside + phosphate | intracellular | 2.4.2.1 | AMICO_RS05185 | -
L-aspartate:oxygen oxidoreductase | H(+) + hydrogen peroxide + Iminoaspartate <=> dioxygen + L-aspartate(1-) | intracellular | 1.4.3.16 | - | -
glycerone phosphate:iminosuccinate alkyltransferase (cyclizing) | Iminoaspartate + glycerone phosphate <=> 2 H2O + quinolinate(2-) + phosphate | intracellular | 2.5.1.72 | - | -
2,3-Dimethylmalate pyruvate-lyase | pyruvate + propionate <=> (2R,3S)-2,3-dimethylmalate | intracellular | 4.1.3.32 | MetaCyc_GHQ0_457_MONOMER or MetaCyc_GHQ0_1759_MONOMER | -

Genes: AMICO_RS02525, nudC, surE, AMICO_RS05185, nadD, MetaCyc_GHQ0_878_MONOMER, nadE, MetaCyc_GHQ0_904_MONOMER, AMICO_RS01465, pncA, MetaCyc_GHQ0_1299_MONOMER, MetaCyc_GHQ0_1630_MONOMER, MetaCyc_GHQ0_1223_MONOMER, AMICO_RS04325, MetaCyc_GHQ0_884_MONOMER, MetaCyc_GHQ0_1814_MONOMER, MetaCyc_GHQ0_300_MONOMER, MetaCyc_GHQ0_457_MONOMER, MetaCyc_GHQ0_1759_MONOMER